Purine metabolism in an organism or community that the file does not name
Subsystem of PnecC-FNE-F8 (celawson87/reverseEcology), a genome-scale metabolic model of an organism or community that the file does not name. It holds 40 reactions and 36 genes.
The model file names no subsystems; reactions are grouped by the subsystem or pathway that their identifiers have in BiGG, VMH, KEGG or MetaCyc, so a group may be only a fragment of its pathway.

- ATP + Sulfate + H+ <=> PPi + APS in the cytosol. ATP:sulfate adenylyltransferase (EC 2.7.7.4), encoded by PnecC-FNE-F8_CDS_3444 or PnecC-FNE-F8_CDS_3445.
- ATP + GTP <=> AMP + Guanosine 5'-triphosphate,3'-diphosphate in the cytosol. ATP:GTP 3'-pyrophosphotransferase (EC 2.7.6.5), encoded by PnecC-FNE-F8_CDS_2644 or PnecC-FNE-F8_CDS_4761.
- H2O + Guanosine 3',5'-bis(diphosphate) => PPi + GDP in the cytosol. Guanosine-3',5'-bis(diphosphate) 3'-pyrophosphohydrolase (EC 3.1.7.2), encoded by PnecC-FNE-F8_CDS_2644.
- ADP + trdrd => H2O + dADP + trdox in the cytosol. Ribonucleotide reductase: ADP (EC 1.17.4.1), encoded by PnecC-FNE-F8_CDS_3008 or PnecC-FNE-F8_CDS_3009.
- ATP + dADP <=> ADP + dATP in the cytosol. ATP:nucleoside-diphosphate phosphatransferase (EC 2.7.4.6), encoded by PnecC-FNE-F8_CDS_2547.
- ATP + dAMP <=> ADP + dADP in the cytosol. ATP:AMP phosphotransferase (EC 2.7.4.11, 2.7.4.3), encoded by PnecC-FNE-F8_CDS_2861.
- H2O + IMP <=> FAICAR in the cytosol. IMP 1,2-hydrolase (decyclizing) (EC 2.1.2.3, 3.5.4.10), encoded by PnecC-FNE-F8_CDS_4069 and PnecC-FNE-F8_CDS_4069.
- 10-Formyltetrahydrofolate + AICAR <=> Tetrahydrofolate + FAICAR in the cytosol. 10-Formyltetrahydrofolate:5'-phosphoribosyl-5-amino-4- (EC 2.1.2.3), encoded by PnecC-FNE-F8_CDS_4069 and PnecC-FNE-F8_CDS_4069.
- 10-Formyltetrahydrofolate + GAR <=> H+ + Tetrahydrofolate + N-Formyl-GAR in the cytosol. 10-Formyltetrahydrofolate:5'-phosphoribosylglycinamide (EC 2.1.2.2), encoded by PnecC-FNE-F8_CDS_4577.
- H2O + ATP + L-Glutamine + N-Formyl-GAR => ADP + Phosphate + L-Glutamate + H+ + 5'-Phosphoribosylformylglycinamidine in the cytosol. 5'-Phosphoribosylformylglycinamide:L-glutamine amido-ligase (EC 6.3.5.3), encoded by unknown gene and PnecC-FNE-F8_CDS_2995 and PnecC-FNE-F8_CDS_2995.
- ATP + 5'-Phosphoribosylformylglycinamidine <=> ADP + Phosphate + H+ + AIR in the cytosol. 2-(Formamido)-N1-(5-phosphoribosyl)acetamidine cyclo-ligase (EC 6.3.3.1), encoded by PnecC-FNE-F8_CDS_4598.
- H2O + Allantoate <=> Urea + Ureidoglycolate in the cytosol. Allantoate amidinohydrolase (EC 3.5.3.4), encoded by PnecC-FNE-F8_CDS_3101.
- H2O + 2 H+ + Urea => CO2 + 2 NH3 in the cytosol. Urea amidohydrolase (EC 3.5.1.5), encoded by (PnecC-FNE-F8_CDS_4531 and PnecC-FNE-F8_CDS_4525 and PnecC-FNE-F8_CDS_4524 and PnecC-FNE-F8_CDS_4526) or (PnecC-FNE-F8_CDS_4528 and PnecC-FNE-F8_CDS_4530 and PnecC-FNE-F8_CDS_4527).
- NAD + Ureidoglycolate <=> NADH + H+ + Oxalurate in the cytosol. (S)-Ureidoglycolate:NAD+ oxidoreductase (EC 1.1.1.154, 1.1.1.350), encoded by PnecC-FNE-F8_CDS_3450.
- NADP + Ureidoglycolate <=> NADPH + H+ + Oxalurate in the cytosol. (S)-Ureidoglycolate:NADP+ oxidoreductase (EC 1.1.1.154), encoded by PnecC-FNE-F8_CDS_3450.
- H2O + dAMP => Phosphate + H+ + Deoxyadenosine in the cytosol. 2'-Deoxyadenosine 5'-monophosphate phosphohydrolase (EC 3.1.3.5), encoded by PnecC-FNE-F8_CDS_4095.
- ATP + GMP <=> ADP + GDP in the cytosol. ATP:(d)GMP phosphotransferase (EC 2.7.4.8), encoded by PnecC-FNE-F8_CDS_2646.
- ATP + L-Aspartate + 5'-Phosphoribosyl-4-carboxy-5-aminoimidazole => ADP + Phosphate + 2 H+ + SAICAR in the cytosol. 1-(5-Phosphoribosyl)-5-amino-4-carboxyimidazole:L-aspartate ligase (EC 6.3.2.6), encoded by PnecC-FNE-F8_CDS_4018.
- SAICAR <=> Fumarate + AICAR in the cytosol. 1-(5'-Phosphoribosyl)-5-amino-4-(N-succinocarboxamide)-imidazole (EC 4.3.2.2), encoded by PnecC-FNE-F8_CDS_4632.
- Adenylosuccinate <=> AMP + Fumarate in the cytosol. N6-(1,2-Dicarboxyethyl)AMP AMP-lyase (EC 4.3.2.2), encoded by PnecC-FNE-F8_CDS_4632.
- H2O + AppppA => 2 ADP in the cytosol. P1,P4-Bis(5'-nucleosyl)-tetraphosphate nucleotidebisphosphohydrolase (EC 3.6.1.41), encoded by PnecC-FNE-F8_CDS_2822.
- H2O + ADPribose => AMP + ribose-5-phosphate in the cytosol. ADPribose ribophosphohydrolase (EC 3.6.1.-, 3.6.1.13, 3.6.1.21), encoded by PnecC-FNE-F8_CDS_2584.
- ATP + IDP <=> ADP + ITP in the cytosol. ATP:nucleoside-diphosphate phosphatransferase (EC 2.7.4.6), encoded by PnecC-FNE-F8_CDS_2547.
- H2O + L-Glutamine + PRPP => PPi + L-Glutamate + 5-Phosphoribosylamine in the cytosol. 5-Phosphoribosylamine:pyrophosphate phosphoribosyltransferase (EC 2.4.2.14), encoded by PnecC-FNE-F8_CDS_2458.
- ATP + Glycine + 5-Phosphoribosylamine => ADP + Phosphate + H+ + GAR in the cytosol. 5-Phospho-D-ribosylamine:glycine ligase (ADP-forming) (EC 6.3.4.13), encoded by PnecC-FNE-F8_CDS_3610.
- H2O + NAD + IMP <=> NADH + H+ + XMP in the cytosol. IMP:NAD+ oxidoreductase (EC 1.1.1.205), encoded by PnecC-FNE-F8_CDS_3379.
- H2O + XMP => Phosphate + H+ + Xanthosine in the cytosol. Xanthosine 5'-phosphate phosphohydrolase (EC 3.1.3.5), encoded by PnecC-FNE-F8_CDS_4095.
- ATP + AMP <=> 2 ADP in the cytosol. ATP:AMP phosphotransferase (EC 2.7.4.3), encoded by PnecC-FNE-F8_CDS_2861.
- H+ + 5'-Phosphoribosyl-4-carboxy-5-aminoimidazole => CO2 + AIR in the cytosol. 1-(5-Phospho-D-ribosyl)-5-amino-4-imidazolecarboxylate carboxy-lyase (EC 4.1.1.21), encoded by PnecC-FNE-F8_CDS_4016 or PnecC-FNE-F8_CDS_4017.
- PRPP + Adenine => PPi + AMP in the cytosol. AMP:pyrophosphate phosphoribosyltransferase (EC 2.4.2.7, 2.4.2.8), encoded by PnecC-FNE-F8_CDS_2748.
- GDP + trdrd => H2O + dGDP + trdox in the cytosol. Ribonucleotide reductase: GDP (EC 1.17.4.1), encoded by PnecC-FNE-F8_CDS_3008 or PnecC-FNE-F8_CDS_3009.
- ATP + dGMP <=> ADP + dGDP in the cytosol. ATP:(d)GMP phosphotransferase (EC 2.7.4.12, 2.7.4.8), encoded by PnecC-FNE-F8_CDS_2646.
- ATP + dGDP <=> ADP + dGTP in the cytosol. ATP:nucleoside-diphosphate phosphatransferase (EC 2.7.4.6), encoded by PnecC-FNE-F8_CDS_2547.
- GTP + L-Aspartate + IMP => Phosphate + GDP + 2 H+ + Adenylosuccinate in the cytosol. IMP:L-aspartate ligase (GDP-forming) (EC 6.3.4.4), encoded by PnecC-FNE-F8_CDS_2535.
- ATP => PPi + cAMP in the cytosol. ATP pyrophosphate-lyase (cyclizing) (EC 4.6.1.1), encoded by PnecC-FNE-F8_CDS_4519 or PnecC-FNE-F8_CDS_3707.
- H2O + dGMP => Phosphate + H+ + Deoxyguanosine in the cytosol. 2'-Deoxyguanosine 5'-monophosphate phosphohydrolase (EC 3.1.3.5), encoded by PnecC-FNE-F8_CDS_4095.
- H2O + GMP => Phosphate + H+ + Guanosine in the cytosol. Guanosine 5'-monophosphate phosphohydrolase (EC 3.1.3.5), encoded by PnecC-FNE-F8_CDS_4095.
- H2O + AMP => Phosphate + H+ + Adenosine in the cytosol. Adenosine 5'-monophosphate phosphohydrolase (EC 3.1.3.5), encoded by PnecC-FNE-F8_CDS_4095.
- ATP + GDP <=> ADP + GTP in the cytosol. ATP:nucleoside-diphosphate phosphatransferase (EC 2.7.4.6), encoded by PnecC-FNE-F8_CDS_2547.
- H2O + IMP => Phosphate + H+ + Inosine in the cytosol. Inosine 5'-monophosphate phosphohydrolase (EC 3.1.3.5, 3.1.3.99), encoded by PnecC-FNE-F8_CDS_4095.